AGORA2 Mycobacterium abscessus 5S 0304: Benzoate degradation
Organism: Mycobacterium abscessus 5S 0304
5 reactions and 7 genes.
Reactions are grouped by the subsystem they have in other AGORA2 strains.

1. 4-oxalocrotonate tautomerase, EC 5.3.2.6
   2-Hydroxymuconate ⇌ 4-Oxalocrotonate  (cytoplasm)
   Genes: HJ82_RS04155
   MetaNetX MNXR59574

2. benzoate 1,2-dioxygenase, EC 1.14.12.10
   benzoate + H+ + NADH + O2 → cis-1,2-dihydroxycyclohexa-3,5-diene-1-carboxylate + NAD+  (cytoplasm)
   Genes: HJ82_RS00170
   MetaNetX MNXR986

3. Benzoate 1,2-dioxygenase, NADP, EC 1.14.12.10
   benzoate + H+ + NADPH + O2 → cis-1,2-dihydroxycyclohexa-3,5-diene-1-carboxylate + NADP+  (cytoplasm)
   Genes: HJ82_RS00170
   MetaNetX MNXR16233

4. 3-oxoadipate enol-lactone hydrolase, EC 3.1.1.24
   5-Oxo-4,5-dihydrofuran-2-acetate + H2O → 3-Oxoadipate + H+  (cytoplasm)
   Genes: HJ82_RS10115 or HJ82_RS05350 or HJ82_RS10105 or HJ82_RS03285
   MetaNetX MNXR4008

5. 2-Carboxy-2,5-dihydro-5-oxofuran-2-acetate lyase (decyclizing), EC 5.5.1.2
   2-Carboxy-2,5-dihydro-5-oxofuran-2-acetate ⇌ 3-Carboxy-cis,cis-muconate + H+  (cytoplasm)
   Genes: HJ82_RS03650
   MetaNetX MNXR3655